One subsystem of AGORA2 Bacillus thuringiensis BMB171, a genome-scale metabolic model of Bacillus thuringiensis BMB171, version 2.01: 4 reactions and 3 genes.

reaction | equation | compartment | EC | gene rule | PMID
Aminobutyraldehyde Dehydrogenase | 4-Aminobutanal + H2O + NAD+ -> 4-Aminobutanoate + 2 H+ + NADH | cytosol | 1.2.1.-, 1.2.1.19, 1.2.1.3 | BMB171_RS17600 or BMB171_RS06495 | -
4-Aminobutyraldehyde:nad[c]+ oxidoreductase | 4-Aminobutanal + H2O + NADP+ <-> 4-Aminobutanoate + 2 H+ + NADPH | cytosol | 1.2.1.3 | BMB171_RS06495 or BMB171_RS17600 | -
Aspartate 1-Decarboxylase | L-aspartate + H+ -> beta-alanine + CO2 | cytosol | 4.1.1.11, 4.1.1.15 | 714359.3.1475.peg | -
Beta-Aminopropion Aldehyde:NAD+ Oxidoreductase | beta-Aminopropion aldehyde + H2O + NAD+ -> beta-alanine + 2 H+ + NADH | cytosol | - | BMB171_RS06495 or BMB171_RS17600 | -

Genes: BMB171_RS17600, BMB171_RS06495, 714359.3.1475.peg

Subsystem: Beta-alanine metabolism